One subsystem of AGORA2 Streptococcus agalactiae MRI Z1 012, a genome-scale metabolic model of Streptococcus agalactiae MRI Z1 012, version 2.01: 7 reactions and 11 genes.

- 4-Aminobutanal + H2O + NAD+ -> 4-Aminobutanoate + 2 H+ + NADH in the cytosol. Aminobutyraldehyde Dehydrogenase (EC 1.2.1.-, 1.2.1.19, 1.2.1.3), encoded by WP_000323650.1 or (WP_000542447.1 or SAG0139_RS115145). Rhea 19108; KEGG R02549; MetaNetX MNXR95191.
- 4-Aminobutanal + H2O + NADP+ <-> 4-Aminobutanoate + 2 H+ + NADPH in the cytosol. 4-Aminobutyraldehyde:nad[c]+ oxidoreductase (EC 1.2.1.3), encoded by WP_000323650.1. MetaNetX MNXR14923.
- beta-Alanyl-CoA <-> H+ + Ammonium + acryloyl-CoA(4-) in the cytosol. beta-Alanyl-CoA cmmonia-lyase, encoded by WP_000164582.1 or SAG0139_RS115875.
- Anserine + H2O <-> 3-Methylhistidine + beta-alanine in the cytosol. beta-Alanyl-N(pai)-methyl-L-histidine hydrolase, encoded by SAG0139_RS114040.
- beta-Alanopine + H2O + NAD+ <-> beta-alanine + H+ + NADH + Pyruvate in the cytosol. N-(D-1-carboxyethyl)-beta-alanine:NAD+ oxidoreductase(beta-alanine-forming), encoded by WP_000358401.1 or SAG0139_RS120495 or QOR44_RS06445 [WP_000166043.1].
- H2O + N-Acetyl-beta-alanine <-> Acetate + beta-alanine in the cytosol. N-Acetyl-beta-alanine amidohydrolase, encoded by nagA [WP_000170470.1] or SAG0139_RS120905.
- beta-Aminopropion aldehyde + H2O + NAD+ -> beta-alanine + 2 H+ + NADH in the cytosol. Beta-Aminopropion Aldehyde:NAD+ Oxidoreductase, encoded by WP_000323650.1. MetaNetX MNXR95891.

Subsystem: Beta-alanine metabolism